Riboflavin metabolism in Dictyoglomus turgidum DSM 6724
Subsystem of KBase model GCF_000021645.1, a genome-scale metabolic model of Dictyoglomus turgidum DSM 6724. It holds 9 reactions and 1 gene.
The model file names no subsystems; reactions are grouped by the subsystem or pathway that their identifiers have in BiGG, VMH, KEGG or MetaCyc, so a group may be only a fragment of its pathway.

reaction | equation | compartment | EC | gene rule | PMID
rxn00300_c0: GTP 7,8-8,9-dihydrolase (diphosphate-forming) | 3 H2O + GTP -> PPi + Formate + 3 H+ + 2,5-Diamino-6-(5'-phosphoribosylamino)-4-pyrimidineone | cytosol | 3.5.4.25 | - | -
rxn02475_c0: 2,5-Diamino-6-hydroxy-4-(5-phosphoribosylamino)-pyrimidine 2-aminohydrolase | H2O + H+ + 2,5-Diamino-6-(5'-phosphoribosylamino)-4-pyrimidineone -> NH3 + 5-Amino-6--5-phosphoribosylaminouracil | cytosol | 3.5.4.26 | - | -
rxn02474_c0: 5-amino-6-(5-phosphoribitylamino)uracil:NADP+ 1'-oxidoreductase | NADPH + H+ + 5-Amino-6--5-phosphoribosylaminouracil -> NADP + 5-Amino-6--5-phosphoribitylaminouracil | cytosol | 1.1.1.193 | - | -
rxn05039_c0: pyrimidine phosphatase | H2O + 5-Amino-6--5-phosphoribitylaminouracil -> Phosphate + 4--1-D-Ribitylamino-5-aminouracil | cytosol | 3.1.3.-, 3.1.3.104 | - | -
rxn03080_c0: 5-amino-6-(D-ribitylamino)uracil butanedionetransferase | 4--1-D-Ribitylamino-5-aminouracil + 3-4-dihydroxy-2-butanone4-phosphate -> 2 H2O + Phosphate + H+ + 6-7-Dimethyl-8--1-D-ribityllumazine | cytosol | 2.5.1.78 | - | -
rxn00048_c0: 6,7-Dimethyl-8-(1-D-ribityl)lumazine:6,7-dimethyl-8-(1-D-ribityl)lumazine 2,3-butanediyltransferase | H+ + 2 6-7-Dimethyl-8--1-D-ribityllumazine -> Riboflavin + 4--1-D-Ribitylamino-5-aminouracil | cytosol | 2.5.1.9 | - | -
rxn00392_c0: ATP:riboflavin 5'-phosphotransferase | ATP + Riboflavin <-> ADP + FMN + H+ | cytosol | 2.7.1.26 | Dtur_1213 | -
rxn00122_c0: ATP:FMN adenylyltransferase | ATP + FMN -> PPi + FAD | cytosol | 2.7.7.2 | Dtur_1213 | -
rxn05040_c0: D-ribulose 5-phosphate formate-lyase (L-3,4-dihydroxybutan-2-one 4-phosphate-forming) | D-Ribulose5-phosphate -> Formate + H+ + 3-4-dihydroxy-2-butanone4-phosphate | cytosol | 4.1.99.12 | - | -